Path2Models BMID000000142125: Polyketide sugar unit biosynthesis
Organism: Blattabacterium sp. (Panesthia angustipennis spadica) str. BPAA
1 reaction and 1 gene.
The model assigns no subsystems; reactions are grouped by the KEGG pathway of their KEGG reaction, so a group may be only a fragment of its pathway. Arrows are two-way because the pipeline did not curate directions.

- H(+) + diphosphate(3-) + dTDP-alpha-D-glucose <=> H(+) + dTTP(3-) + alpha-D-glucose 1-phosphate(2-) in the intracellular. dTTP:alpha-D-glucose-1-phosphate thymidylyltransferase (EC 2.7.7.24, 2.7.7.33), encoded by BPAA_035.